AGORA2 Bifidobacterium breve 2L: Transport, extracellular
Organism: Bifidobacterium breve 2L
147 reactions and 71 genes.

reaction | equation | compartment | EC | gene rule | PMID
S-Propane-1,2-diol facilitated transport | (S)-propane-1,2-diol [extracellular space] <-> (S)-propane-1,2-diol [cytosol] | several | - | - | -
4-aminobenzoic acid transport via proton symport | 4-Aminobenzoate [extracellular space] + H+ [extracellular space] -> 4-Aminobenzoate [cytosol] + H+ [cytosol] | several | - | - | -
Acetaldehyde Reversible Transport | Acetaldehyde [extracellular space] <-> Acetaldehyde [cytosol] | several | - | - | -
N-Acetyl-D-glucosamine transport via PEP:Pyr PTS | N-acetyl-D-glucosamine [extracellular space] + Phosphoenolpyruvate [cytosol] -> N-acetyl-D-glucosamine 6-phosphate(2-) [cytosol] + Pyruvate [cytosol] | several | 2.7.1.69 | B2L_RS05265 and (B2L_RS08205 or B2L_RS04310) and (B2L_RS08205 or B2L_RS04310) and unknown gene | -
acetate transporter | Acetate [extracellular space] <-> Acetate [cytosol] | several | - | - | -
adenine transport in via proton symport | Adenine [extracellular space] + H+ [extracellular space] -> Adenine [cytosol] + H+ [cytosol] | several | - | - | -
L-alanyl-L-aspartate transport via ABC system | L-alanyl-L-aspartate [extracellular space] + ATP [cytosol] + H2O [cytosol] -> ADP [cytosol] + L-alanyl-L-aspartate [cytosol] + H+ [cytosol] + phosphate [cytosol] | several | - | (B2L_RS03820 or B2L_RS05195) or B2L_RS05980 or (B2L_RS05635 or B2L_RS03915 or B2L_RS02710 or B2L_RS00415) | -
L-alanyl-L-glutamine transport via ABC system | L-alanyl-L-glutamine [extracellular space] + ATP [cytosol] + H2O [cytosol] -> ADP [cytosol] + L-alanyl-L-glutamine [cytosol] + H+ [cytosol] + phosphate [cytosol] | several | - | (B2L_RS03820 or B2L_RS05195) or B2L_RS05980 or (B2L_RS02710 or B2L_RS05635 or B2L_RS03915 or B2L_RS00415) | -
L-alanyl-L-glutamate transport via ABC system | L-alanyl-L-glutamate [extracellular space] + ATP [cytosol] + H2O [cytosol] -> ADP [cytosol] + L-alanyl-L-glutamate [cytosol] + H+ [cytosol] + phosphate [cytosol] | several | - | (B2L_RS03820 or B2L_RS05195) or B2L_RS05980 or (B2L_RS00415 or B2L_RS02710 or B2L_RS05635 or B2L_RS03915) | -
L-alanylglycine transport via ABC system | L-alanylglycine [extracellular space] + ATP [cytosol] + H2O [cytosol] -> ADP [cytosol] + L-alanylglycine [cytosol] + H+ [cytosol] + phosphate [cytosol] | several | - | (B2L_RS05195 or B2L_RS03820) or B2L_RS05980 or (B2L_RS00415 or B2L_RS02710 or B2L_RS03915 or B2L_RS05635) | -
L-alanyl-L-histidine transport via ABC system | L-alanyl-L-histidine [extracellular space] + ATP [cytosol] + H2O [cytosol] -> ADP [cytosol] + L-alanyl-L-histidine [cytosol] + H+ [cytosol] + phosphate [cytosol] | several | - | (B2L_RS05195 or B2L_RS03820) or B2L_RS05980 or (B2L_RS00415 or B2L_RS02710 or B2L_RS05635 or B2L_RS03915) | -
L-alanyl-L-leucine transport via ABC system | L-alanyl-L-leucine [extracellular space] + ATP [cytosol] + H2O [cytosol] -> ADP [cytosol] + L-alanyl-L-leucine [cytosol] + H+ [cytosol] + phosphate [cytosol] | several | - | (B2L_RS05195 or B2L_RS03820) or B2L_RS05980 or (B2L_RS00415 or B2L_RS02710 or B2L_RS03915 or B2L_RS05635) | -
L-alanyl-L-threonine transport via ABC system | L-alanyl-L-threonine [extracellular space] + ATP [cytosol] + H2O [cytosol] -> ADP [cytosol] + L-alanyl-L-threonine [cytosol] + H+ [cytosol] + phosphate [cytosol] | several | - | (B2L_RS03820 or B2L_RS05195) or B2L_RS05980 or (B2L_RS00415 or B2L_RS02710 or B2L_RS05635 or B2L_RS03915) | -
L-Alanine Reversible Transport via Proton Symport | L-alanine [extracellular space] + H+ [extracellular space] <-> L-alanine [cytosol] + H+ [cytosol] | several | - | - | -
arbutin transport via PEP:Pyr PTS | Arbutin [extracellular space] + Phosphoenolpyruvate [cytosol] -> Arbutin 6-phosphate [cytosol] + Pyruvate [cytosol] | several | - | B2L_RS07420 and B2L_RS07420 and B2L_RS07420 and unknown gene and B2L_RS05265 | -
L-arabinose transport via ABC system | L-arabinose [extracellular space] + ATP [cytosol] + H2O [cytosol] -> ADP [cytosol] + L-arabinose [cytosol] + H+ [cytosol] + phosphate [cytosol] | several | 3.6.3.17 | (B2L_RS04225 or B2L_RS06085 or B2L_RS04250 or B2L_RS04220) and B2L_RS04240 and (B2L_RS04215 or B2L_RS04245) | -
L-arabinose transport via proton symport | L-arabinose [extracellular space] + H+ [extracellular space] <-> L-arabinose [cytosol] + H+ [cytosol] | several | - | B2L_RS0109020 | -
L arginine transport in via proton symport | L-arginine [extracellular space] + H+ [extracellular space] -> L-arginine [cytosol] + H+ [cytosol] | several | - | B2L_RS01110 | -
L-aspartate reversible transport via proton symport | L-aspartate [extracellular space] + H+ [extracellular space] <-> L-aspartate [cytosol] + H+ [cytosol] | several | - | - | -
Bile acid transport, cholate | Cholate [extracellular space] + H+ [extracellular space] <-> Cholate [cytosol] + H+ [cytosol] | several | - | - | -
Bile acid transport, chenodeoxycholate | chenodeoxycholate [extracellular space] + H+ [extracellular space] <-> chenodeoxycholate [cytosol] + H+ [cytosol] | several | - | - | -
Biotin transport via ABC system | ATP [cytosol] + Biotin [extracellular space] + H2O [cytosol] -> ADP [cytosol] + Biotin [cytosol] + H+ [cytosol] + phosphate [cytosol] | several | - | B2L_RS08060 | -
Calcium transport via proton antiport, irreversible | calcium(2+) [extracellular space] + H+ [cytosol] -> calcium(2+) [cytosol] + H+ [extracellular space] | several | - | - | -
Cobalamin secretion | Cob(I)alamin [cytosol] -> Cob(I)alamin [extracellular space] | several | - | - | -
cadmium transport out via ABC system | ATP [cytosol] + Cadmium [cytosol] + H2O [cytosol] -> ADP [cytosol] + Cadmium [extracellular space] + H+ [cytosol] + phosphate [cytosol] | several | 3.6.3.3, 3.6.3.46 | B2L_RS05530 | -
cadmium transport out via antiport, reversible | Cadmium [cytosol] + H+ [extracellular space] + potassium [extracellular space] <-> Cadmium [extracellular space] + H+ [cytosol] + potassium [cytosol] | several | - | B2L_RS00100 | -
potassium transport via uniport reversible (facilitated diffusion) | potassium [extracellular space] <-> potassium [cytosol] | several | - | - | -
potassium proton antiporter irreversible | H+ [extracellular space] + potassium [cytosol] -> H+ [cytosol] + potassium [extracellular space] | several | - | B2L_RS01610 | -
Zinc transport out via antiport | H+ [extracellular space] + potassium [extracellular space] + Zinc [cytosol] <-> H+ [cytosol] + potassium [cytosol] + Zinc [extracellular space] | several | - | B2L_RS00100 | -
zinc transport via ABC system | ATP [cytosol] + H2O [cytosol] + Zinc [extracellular space] -> ADP [cytosol] + H+ [cytosol] + phosphate [cytosol] + Zinc [cytosol] | several | 3.6.3.5 | B2L_RS01815 and B2L_RS01810 and (B2L_RS03990 or B2L_RS01820) | -
Cellotetraose transport via ATP transporter | ATP [cytosol] + Cellotetrose [extracellular space] + H2O [cytosol] -> ADP [cytosol] + Cellotetrose [cytosol] + H+ [cytosol] + phosphate [cytosol] | several | - | - | -
L-cysteinylglycine transport via ABC system | ATP [cytosol] + L-cysteinylglycine [extracellular space] + H2O [cytosol] -> ADP [cytosol] + L-cysteinylglycine [cytosol] + H+ [cytosol] + phosphate [cytosol] | several | - | (B2L_RS03820 or B2L_RS05195) or B2L_RS05980 or (B2L_RS00415 or B2L_RS05635 or B2L_RS03915 or B2L_RS02710) | -
CO2 Transporter via Diffusion | CO2 [extracellular space] <-> CO2 [cytosol] | several | - | - | -
cobalt transport in/out via permease (no H+) | Co2+ [cytosol] <-> Co2+ [extracellular space] | several | - | B2L_RS00920 | -
L-cysteine reversible transport via proton symport | L-cysteine [extracellular space] + H+ [extracellular space] <-> L-cysteine [cytosol] + H+ [cytosol] | several | - | - | -
M-diaminopimelic acid ABC transport | meso-2,6-Diaminoheptanedioate [extracellular space] + ATP [cytosol] + H2O [cytosol] -> meso-2,6-Diaminoheptanedioate [cytosol] + ADP [cytosol] + H+ [cytosol] + phosphate [cytosol] | several | - | - | -
Deoxycholate exporter | deoxycholic acid [cytosol] + H+ [cytosol] <-> deoxycholic acid [extracellular space] + H+ [extracellular space] | several | - | - | -
Dextrin uptake via ABC transporter | ATP [cytosol] + Dextrin [extracellular space] + H2O [cytosol] -> ADP [cytosol] + Dextrin [cytosol] + H+ [cytosol] + phosphate [cytosol] | several | - | - | -
Deoxyribose transport via ABC system | ATP [cytosol] + 2-deoxy-D-ribose [extracellular space] + H2O [cytosol] -> ADP [cytosol] + 2-deoxy-D-ribose [cytosol] + H+ [cytosol] + phosphate [cytosol] | several | - | (B2L_RS05835 or B2L_RS05830 or B2L_RS04360) and unknown gene and B2L_RS05840 and unknown gene | -
ethanol reversible transport via proton symport | Ethanol [extracellular space] + H+ [extracellular space] <-> Ethanol [cytosol] + H+ [cytosol] | several | - | - | -
iron (II) transport via ABC system | ATP [cytosol] + Fe2+ [extracellular space] + H2O [cytosol] -> ADP [cytosol] + Fe2+ [cytosol] + H+ [cytosol] + phosphate [cytosol] | several | - | - | -
iron (III) transport via ABC system | ATP [cytosol] + Fe3+ [extracellular space] + H2O [cytosol] -> ADP [cytosol] + Fe3+ [cytosol] + H+ [cytosol] + phosphate [cytosol] | several | 3.6.3.30 | - | -
Folate secretion | Folate [cytosol] -> Folate [extracellular space] | several | - | - | -
formate transport via diffusion | Formate [extracellular space] <-> Formate [cytosol] | several | - | - | -
D-fructose transport via PEP:Pyr PTS | D-Fructose [extracellular space] + Phosphoenolpyruvate [cytosol] -> D-Fructose 1-phosphate [cytosol] + Pyruvate [cytosol] | several | - | B2L_RS06525 and unknown gene and (B2L_RS06525 or B2L_RS06535) and B2L_RS06525 and B2L_RS05265 | -
Transport of D-Fructose via Uniport | D-Fructose [extracellular space] <-> D-Fructose [cytosol] | several | - | - | -
L-fucose transport via proton symport (2 per proton) | 2 L-fucose [extracellular space] + H+ [extracellular space] <-> 2 L-fucose [cytosol] + H+ [cytosol] | several | - | - | -
fumarate irreversible transport via symport | Fumarate [extracellular space] + H+ [extracellular space] -> Fumarate [cytosol] + H+ [cytosol] | several | - | - | -
galactosamine transport (proton symport) | D-Galactosamine [extracellular space] + H+ [extracellular space] <-> D-Galactosamine [cytosol] + H+ [cytosol] | several | - | - | -
Galactitol transport via PEP:Pyr PTS | galactitol [extracellular space] + Phosphoenolpyruvate [cytosol] -> Galactitol 1-phosphate [cytosol] + Pyruvate [cytosol] | several | - | unknown genes and B2L_RS05265 | -
D-galactose transport via ABC system | ATP [cytosol] + D-Galactose [extracellular space] + H2O [cytosol] -> ADP [cytosol] + D-Galactose [cytosol] + H+ [cytosol] + phosphate [cytosol] | several | 3.6.3.17 | - | -
D-Galactose Transport via Proton Symport | D-Galactose [extracellular space] + 2 H+ [extracellular space] <-> D-Galactose [cytosol] + 2 H+ [cytosol] | several | - | B2L_RS0109020 | -
D-glucosamine transport via PEP:Pyr PTS | D-Glucosamine [extracellular space] + Phosphoenolpyruvate [cytosol] -> D-Glucosamine 6-phosphate [cytosol] + Pyruvate [cytosol] | several | - | B2L_RS05265 and unknown gene | -
D-glucose transport via ABC system | ATP [cytosol] + D-glucose [extracellular space] + H2O [cytosol] -> ADP [cytosol] + D-glucose [cytosol] + H+ [cytosol] + phosphate [cytosol] | several | 3.6.3.17 | (B2L_RS04245 or B2L_RS04215) and B2L_RS04240 and (B2L_RS04225 or B2L_RS04250 or B2L_RS06085 or B2L_RS04220) | -
D-glucose transport via PEP:Pyr PTS | D-glucose [extracellular space] + Phosphoenolpyruvate [cytosol] -> D-Glucose 6-phosphate [cytosol] + Pyruvate [cytosol] | several | - | unknown genes and B2L_RS05265 and unknown genes or ((B2L_RS08210 or B2L_RS04305) and (B2L_RS04305 or B2L_RS08210)) | -
L-glutamate transport via proton symport, reversible | L-glutamate [extracellular space] + H+ [extracellular space] <-> L-glutamate [cytosol] + H+ [cytosol] | several | - | - | -
Glycyl-L-asparagine transport via ABC system | ATP [cytosol] + Glycyl-L-asparagine [extracellular space] + H2O [cytosol] -> ADP [cytosol] + Glycyl-L-asparagine [cytosol] + H+ [cytosol] + phosphate [cytosol] | several | - | (B2L_RS05195 or B2L_RS03820) or B2L_RS05980 or (B2L_RS00415 or B2L_RS02710 or B2L_RS03915 or B2L_RS05635) | -
Glycyl-L-aspartate transport via ABC system | ATP [cytosol] + Glycyl-L-aspartate [extracellular space] + H2O [cytosol] -> ADP [cytosol] + Glycyl-L-aspartate [cytosol] + H+ [cytosol] + phosphate [cytosol] | several | - | (B2L_RS03820 or B2L_RS05195) or B2L_RS05980 or (B2L_RS00415 or B2L_RS02710 or B2L_RS05635 or B2L_RS03915) | -
Gly-Cys ABC transporter | ATP [cytosol] + Gly-Cys [extracellular space] + H2O [cytosol] -> ADP [cytosol] + Gly-Cys [cytosol] + H+ [cytosol] + phosphate [cytosol] | several | - | (B2L_RS05195 or B2L_RS03820) or B2L_RS05980 or (B2L_RS03915 or B2L_RS05635 or B2L_RS02710 or B2L_RS00415) | -
Glycerol Transport via Channel | Glycerol [cytosol] <-> Glycerol [extracellular space] | several | - | B2L_RS05525 | -
Glycyl-L-glutamine transport via ABC system | ATP [cytosol] + Glycyl-L-glutamine [extracellular space] + H2O [cytosol] -> ADP [cytosol] + Glycyl-L-glutamine [cytosol] + H+ [cytosol] + phosphate [cytosol] | several | - | (B2L_RS03820 or B2L_RS05195) or B2L_RS05980 or (B2L_RS00415 or B2L_RS02710 or B2L_RS03915 or B2L_RS05635) | -
Glycyl-L-glutamate transport via ABC system | ATP [cytosol] + Glycyl-L-glutamate [extracellular space] + H2O [cytosol] -> ADP [cytosol] + Glycyl-L-glutamate [cytosol] + H+ [cytosol] + phosphate [cytosol] | several | - | (B2L_RS03820 or B2L_RS05195) or B2L_RS05980 or (B2L_RS00415 or B2L_RS02710 or B2L_RS05635 or B2L_RS03915) | -
Transport of Glycylleucine by the Apical Pept1 Amino Acid Transporters | Glycylleucine [extracellular space] + H+ [extracellular space] -> Glycylleucine [cytosol] + H+ [cytosol] | several | - | (B2L_RS03820 or B2L_RS05195) or B2L_RS05980 or (B2L_RS05635 or B2L_RS03915 or B2L_RS02710 or B2L_RS00415) | -
Glycyl-L-methionine transport via ABC system | ATP [cytosol] + Glycyl-L-methionine [extracellular space] + H2O [cytosol] -> ADP [cytosol] + Glycyl-L-methionine [cytosol] + H+ [cytosol] + phosphate [cytosol] | several | - | (B2L_RS03820 or B2L_RS05195) or B2L_RS05980 or (B2L_RS00415 or B2L_RS03915 or B2L_RS05635 or B2L_RS02710) | -
Glycyl-L-phenylalanine transport via ABC system | ATP [cytosol] + Glycylphenylalanine [extracellular space] + H2O [cytosol] -> ADP [cytosol] + Glycylphenylalanine [cytosol] + H+ [cytosol] + phosphate [cytosol] | several | - | (B2L_RS03820 or B2L_RS05195) or B2L_RS05980 or (B2L_RS05635 or B2L_RS03915 or B2L_RS02710 or B2L_RS00415) | -
Glycyl-L-proline transport via ABC system | ATP [cytosol] + Glycylproline [extracellular space] + H2O [cytosol] -> ADP [cytosol] + Glycylproline [cytosol] + H+ [cytosol] + phosphate [cytosol] | several | - | (B2L_RS05195 or B2L_RS03820) or B2L_RS05980 or (B2L_RS00415 or B2L_RS02710 or B2L_RS05635 or B2L_RS03915) | -
Glycyl-L-tyrosine transport via ABC system | ATP [cytosol] + Glycyl-L-tyrosine [extracellular space] + H2O [cytosol] -> ADP [cytosol] + Glycyl-L-tyrosine [cytosol] + H+ [cytosol] + phosphate [cytosol] | several | - | (B2L_RS03820 or B2L_RS05195) or B2L_RS05980 or (B2L_RS02710 or B2L_RS03915 or B2L_RS05635 or B2L_RS00415) | -
H2O Transport via Diffusion | H2O [extracellular space] <-> H2O [cytosol] | several | - | - | -
Heme transport via ABC system | ATP [cytosol] + H2O [cytosol] + Protoheme [extracellular space] -> ADP [cytosol] + H+ [cytosol] + Protoheme [cytosol] + phosphate [cytosol] | several | 3.6.3.41 | - | -
Mercury (Hg+2) ABC transporter | ATP [cytosol] + H2O [cytosol] + Hg2+ [cytosol] -> ADP [cytosol] + H+ [cytosol] + Hg2+ [extracellular space] + phosphate [cytosol] | several | - | B2L_RS05530 | -
L-histidine reversible transport via proton symport | H+ [extracellular space] + L-histidine [extracellular space] <-> H+ [cytosol] + L-histidine [cytosol] | several | - | - | -
Hypoxanthine Transport | Hypoxanthine [extracellular space] <-> Hypoxanthine [cytosol] | several | - | B2L_RS07895 | -
L-isoleucine transport via ABC system | ATP [cytosol] + H2O [cytosol] + L-isoleucine [extracellular space] -> ADP [cytosol] + H+ [cytosol] + L-isoleucine [cytosol] + phosphate [cytosol] | several | - | B2L_RS06865 or B2L_RS06885 or B2L_RS06875 or B2L_RS06870 or B2L_RS06880 | -
L-isoleucine reversible transport via proton symport | H+ [extracellular space] + L-isoleucine [extracellular space] <-> H+ [cytosol] + L-isoleucine [cytosol] | several | - | B2L_RS02925 | -
Isomaltose transport via ABC system | ATP [cytosol] + H2O [cytosol] + Isomaltose, Brachiose [extracellular space] -> ADP [cytosol] + H+ [cytosol] + Isomaltose, Brachiose [cytosol] + phosphate [cytosol] | several | - | - | -
Lithocholate exporter | lithocholate [cytosol] + H+ [cytosol] <-> lithocholate [extracellular space] + H+ [extracellular space] | several | - | - | -
lactose transport via ABC system (import) | ATP [cytosol] + H2O [cytosol] + Lactose [extracellular space] -> ADP [cytosol] + H+ [cytosol] + Lactose [cytosol] + phosphate [cytosol] | several | - | - | -
L-leucine transport via ABC system | ATP [cytosol] + H2O [cytosol] + L-leucine [extracellular space] -> ADP [cytosol] + H+ [cytosol] + L-leucine [cytosol] + phosphate [cytosol] | several | - | B2L_RS06865 or B2L_RS06885 or B2L_RS06875 or B2L_RS06870 or B2L_RS06880 | -
L-leucine reversible transport via proton symport | H+ [extracellular space] + L-leucine [extracellular space] <-> H+ [cytosol] + L-leucine [cytosol] | several | - | B2L_RS02925 | -
Linoleic Acid (N-C18:2) Transport in via Diffusion | linoleate [extracellular space] <-> linoleate [cytosol] | several | - | - | -
L-lysine reversible transport via proton symport | H+ [extracellular space] + L-lysine [extracellular space] <-> H+ [cytosol] + L-lysine [cytosol] | several | - | - | -
L-Lactate Reversible Transport via Proton Symport | H+ [extracellular space] + L-lactate [extracellular space] <-> H+ [cytosol] + L-lactate [cytosol] | several | - | - | -
maltohexaose transport via ABC system | ATP [cytosol] + H2O [cytosol] + Maltohexaose [extracellular space] -> ADP [cytosol] + H+ [cytosol] + Maltohexaose [cytosol] + phosphate [cytosol] | several | - | B2L_RS05020 or B2L_RS05025 or B2L_RS04370 or B2L_RS05015 | -
Maltotriose transport via ABC system | ATP [cytosol] + H2O [cytosol] + maltotriose [extracellular space] -> ADP [cytosol] + H+ [cytosol] + maltotriose [cytosol] + phosphate [cytosol] | several | 3.6.3 | B2L_RS05015 and B2L_RS05020 and B2L_RS05025 and B2L_RS04370 | -
maltose transport via ABC system | ATP [cytosol] + H2O [cytosol] + Maltose [extracellular space] -> ADP [cytosol] + H+ [cytosol] + Maltose [cytosol] + phosphate [cytosol] | several | 3.6.3.19 | B2L_RS04370 or ((B2L_RS04245 or B2L_RS04215) and (B2L_RS04220 or B2L_RS04250 or B2L_RS06085 or B2L_RS04225) and B2L_RS04240) or (B2L_RS05020 and B2L_RS05025 and B2L_RS05015) | -
maltose transport via PEP:Pyr PTS | Maltose [extracellular space] + Phosphoenolpyruvate [cytosol] -> Maltose 6-phosphate [cytosol] + Pyruvate [cytosol] | several | - | (B2L_RS04305 or B2L_RS08210) and unknown gene and (B2L_RS04305 or B2L_RS08210) and B2L_RS05265 | -
mannotriose transport via ABC transporter | ATP [cytosol] + H2O [cytosol] + mannotriose (beta-1,4) [extracellular space] -> ADP [cytosol] + H+ [cytosol] + mannotriose (beta-1,4) [cytosol] + phosphate [cytosol] | several | - | - | -
mannose transport via ABC transporter | ATP [cytosol] + H2O [cytosol] + D-Mannose [extracellular space] -> ADP [cytosol] + H+ [cytosol] + D-Mannose [cytosol] + phosphate [cytosol] | several | - | - | -
D-mannose transport via PEP:Pyr PTS | D-Mannose [extracellular space] + Phosphoenolpyruvate [cytosol] -> D-Mannose 6-phosphate [cytosol] + Pyruvate [cytosol] | several | - | unknown gene and B2L_RS05265 and unknown genes | -
melibiose transport via ABC system (import) | ATP [cytosol] + H2O [cytosol] + Melibiose [extracellular space] -> ADP [cytosol] + H+ [cytosol] + Melibiose [cytosol] + phosphate [cytosol] | several | - | - | -
L-methionyl-L-alanine transport via ABC system | ATP [cytosol] + H2O [cytosol] + L-methionyl-L-alanine [extracellular space] -> ADP [cytosol] + H+ [cytosol] + L-methionyl-L-alanine [cytosol] + phosphate [cytosol] | several | - | (B2L_RS05195 or B2L_RS03820) or B2L_RS05980 or (B2L_RS02710 or B2L_RS05635 or B2L_RS03915 or B2L_RS00415) | -
D-methionine transport via ABC system | ATP [cytosol] + H2O [cytosol] + D-Methionine [extracellular space] -> ADP [cytosol] + H+ [cytosol] + D-Methionine [cytosol] + phosphate [cytosol] | several | - | B2L_RS02045 and B2L_RS02035 and unknown gene | -
L-methionine S-oxide transport via ABC system | ATP [cytosol] + H2O [cytosol] + L-Methionine Sulfoxide [extracellular space] -> ADP [cytosol] + H+ [cytosol] + L-Methionine Sulfoxide [cytosol] + phosphate [cytosol] | several | - | B2L_RS02035 and unknown gene and B2L_RS02045 | -
L-methionine R-oxide transport via ABC system | ATP [cytosol] + H2O [cytosol] + L-methionine-R-sulfoxide [extracellular space] -> ADP [cytosol] + H+ [cytosol] + L-methionine-R-sulfoxide [cytosol] + phosphate [cytosol] | several | - | B2L_RS02045 and B2L_RS02035 and unknown gene | -
L-methionine transport via ABC system | ATP [cytosol] + H2O [cytosol] + L-methionine [extracellular space] -> ADP [cytosol] + H+ [cytosol] + L-methionine [cytosol] + phosphate [cytosol] | several | - | B2L_RS02045 and B2L_RS02035 and unknown gene | -
Menaquinone secretion (menaquinone 7) | Menaquinone 7 [extracellular space] -> Menaquinone 7 [cytosol] | several | - | - | -
mannitol transport via PEP:Pyr PTS | D-Mannitol [extracellular space] + Phosphoenolpyruvate [cytosol] -> D-Mannitol 1-phosphate [cytosol] + Pyruvate [cytosol] | several | - | unknown genes and B2L_RS05265 and unknown genes | -
manganese transport in via proton symport | H+ [extracellular space] + Mn2+ [extracellular space] -> H+ [cytosol] + Mn2+ [cytosol] | several | - | B2L_RS03150 | -
Transport of Thf, Extracellular | 5-Methyltetrahydrofolate [cytosol] -> 5-Methyltetrahydrofolate [extracellular space] | several | - | - | -
Nicotinic acid transport by proton symport reversible | H+ [cytosol] + Nicotinate [cytosol] <-> H+ [extracellular space] + Nicotinate [extracellular space] | several | - | - | -
Sodium Proton Antiporter (H:Na Is 1:1) | H+ [extracellular space] + Sodium [cytosol] <-> H+ [cytosol] + Sodium [extracellular space] | several | - | B2L_RS02125 or B2L_RS04270 or (unknown gene and B2L_RS04270) | -
Transport of Ammonium ion | Ammonium [extracellular space] <-> Ammonium [cytosol] | several | 3.2.1.18 | - | -
O2 transport in via diffusion | O2 [extracellular space] -> O2 [cytosol] | several | - | - | -
Orotate Transporter | H+ [extracellular space] + Orotate [extracellular space] -> H+ [cytosol] + Orotate [cytosol] | several | - | - | -
Lead (Pb+2) ABC transporter | ATP [cytosol] + H2O [cytosol] + Lead [cytosol] -> ADP [cytosol] + H+ [cytosol] + Lead [extracellular space] + phosphate [cytosol] | several | - | B2L_RS05530 | -
L-phenylalanine reversible transport via proton symport | H+ [extracellular space] + L-phenylalanine [extracellular space] <-> H+ [cytosol] + L-phenylalanine [cytosol] | several | - | unknown gene and B2L_RS06060 | -
phosphate transport via ABC system | ATP [cytosol] + H2O [cytosol] + phosphate [extracellular space] -> ADP [cytosol] + H+ [cytosol] + 2 phosphate [cytosol] | several | 3.6.3.27 | B2L_RS07900 and B2L_RS07910 and B2L_RS07905 and B2L_RS07915 | -
Transport of Orthophosphate | H+ [extracellular space] + phosphate [extracellular space] <-> H+ [cytosol] + phosphate [cytosol] | several | 3.2.1.18 | B2L_RS02370 | -
Pantothenate transport via ECF transporter | ATP [cytosol] + H2O [cytosol] + (R)-Pantothenate [extracellular space] -> ADP [cytosol] + H+ [cytosol] + phosphate [cytosol] + (R)-Pantothenate [cytosol] | several | - | - | -
Diphosphate export via proton symport | H+ [cytosol] + Diphosphate [cytosol] -> H+ [extracellular space] + Diphosphate [extracellular space] | several | - | B2L_RS02370 | -
proline transporter | Sodium [extracellular space] + L-proline [extracellular space] <-> Sodium [cytosol] + L-proline [cytosol] | several | - | B2L_RS04710 | -
Transport of Pyridoxamine via Diffusion | Pyridoxamine [extracellular space] <-> Pyridoxamine [cytosol] | several | - | - | -
Transport of Pyridoxine via Diffusion | Pyridoxine [extracellular space] <-> Pyridoxine [cytosol] | several | - | - | -
Transport of Pyridoxal | Pyridoxal [extracellular space] <-> Pyridoxal [cytosol] | several | - | - | -
raffinose transport via ABC system (import) | ATP [cytosol] + H2O [cytosol] + Raffinose [extracellular space] -> ADP [cytosol] + H+ [cytosol] + phosphate [cytosol] + Raffinose [cytosol] | several | - | - | -
riboflavin transport in via proton symport reversible | H+ [extracellular space] + Riboflavin [extracellular space] <-> H+ [cytosol] + Riboflavin [cytosol] | several | - | B2L_RS06265 | -
salicin transport via PEP:Pyr PTS | Phosphoenolpyruvate [cytosol] + Salicin [extracellular space] -> Pyruvate [cytosol] + Salicin 6-phosphate [cytosol] | several | - | B2L_RS05265 and B2L_RS07420 and B2L_RS07420 and B2L_RS07420 and unknown gene | -
D sorbitol transport via PEPPyr PTS | Phosphoenolpyruvate [cytosol] + D-glucitol [extracellular space] -> Pyruvate [cytosol] + D-Sorbitol 6-phosphate [cytosol] | several | - | unknown gene and B2L_RS05265 and unknown genes | -
L-serine reversible transport via proton symport | H+ [extracellular space] + L-serine [extracellular space] <-> H+ [cytosol] + L-serine [cytosol] | several | - | - | -
spermidine transport via ABC system | ATP [cytosol] + H2O [cytosol] + Spermidine [extracellular space] -> ADP [cytosol] + H+ [cytosol] + phosphate [cytosol] + Spermidine [cytosol] | several | 3.6.3.31 | - | -
stachyose transport via ABC system (import) | ATP [cytosol] + H2O [cytosol] + Stachyose [extracellular space] -> ADP [cytosol] + H+ [cytosol] + phosphate [cytosol] + Stachyose [cytosol] | several | - | - | -
succinate transport via proton symport | H+ [extracellular space] + Succinate [extracellular space] <-> H+ [cytosol] + Succinate [cytosol] | several | - | - | -
sucrose transport via PEP:Pyr PTS | Phosphoenolpyruvate [cytosol] + Sucrose [extracellular space] -> Pyruvate [cytosol] + Sucrose 6-phosphate [cytosol] | several | 2.7.1.69 | B2L_RS05265 and unknown genes | -
sulfate transport via ABC system | ATP [cytosol] + H2O [cytosol] + sulfate [extracellular space] -> ADP [cytosol] + H+ [cytosol] + phosphate [cytosol] + sulfate [cytosol] | several | 3.6.3.25 | unknown gene and B2L_RS06620 and unknown genes | -
Tetrahydrofolate secretion | 5,6,7,8-Tetrahydrofolate [cytosol] -> 5,6,7,8-Tetrahydrofolate [extracellular space] | several | - | - | -
L-threonine reversible transport via proton symport | H+ [extracellular space] + L-threonine [extracellular space] <-> H+ [cytosol] + L-threonine [cytosol] | several | - | - | -
trehalose transport via PEP:Pyr PTS | Phosphoenolpyruvate [cytosol] + Trehalose [extracellular space] -> Pyruvate [cytosol] + alpha,alpha-Trehalose 6-phosphate [cytosol] | several | 2.7.1.69 | unknown genes and B2L_RS05265 | -
L-tryptophan reversible transport via proton symport | H+ [extracellular space] + L-tryptophan [extracellular space] <-> H+ [cytosol] + L-tryptophan [cytosol] | several | - | B2L_RS06060 | -
thiosulfate transport via ABC system | ATP [cytosol] + H2O [cytosol] + thiosulfate(2-) [extracellular space] -> ADP [cytosol] + H+ [cytosol] + phosphate [cytosol] + thiosulfate(2-) [cytosol] | several | 3.6.3.25 | B2L_RS06620 | -
L-tyrosine reversible transport via proton symport | H+ [extracellular space] + L-tyrosine [extracellular space] <-> H+ [cytosol] + L-tyrosine [cytosol] | several | - | B2L_RS06060 | -
Urea Transport via Facilitate Diffusion | Urea [extracellular space] <-> Urea [cytosol] | several | - | - | -
L-valine transport via ABC system | ATP [cytosol] + H2O [cytosol] + L-valine [extracellular space] -> ADP [cytosol] + H+ [cytosol] + phosphate [cytosol] + L-valine [cytosol] | several | - | B2L_RS06865 or B2L_RS06885 or B2L_RS06875 or B2L_RS06870 or B2L_RS06880 | -
L-valine reversible transport via proton symport | H+ [extracellular space] + L-valine [extracellular space] <-> H+ [cytosol] + L-valine [cytosol] | several | - | B2L_RS02925 | -
xanthine transport in via proton symport | H+ [extracellular space] + Xanthine [extracellular space] <-> H+ [cytosol] + Xanthine [cytosol] | several | - | B2L_RS02445 or B2L_RS0108715 | -
Xylotetraose transport via ABC system | ATP [cytosol] + H2O [cytosol] + Xylooligosaccharide, xylotetraose [extracellular space] -> ADP [cytosol] + H+ [cytosol] + phosphate [cytosol] + Xylooligosaccharide, xylotetraose [cytosol] | several | - | - | -
D-Xylose Reversible Transport | aldehydo-D-xylose [extracellular space] <-> aldehydo-D-xylose [cytosol] | several | - | B2L_RS0109020 or (B2L_RS02310 and unknown gene) | -
Major Facilitator(MFS) TCDB:2.A.1.14.6 | Chloride [extracellular space] <-> Chloride [cytosol] | several | - | B2L_RS04930 or B2L_RS02090 | -
Release of B12 by SIMPle Diffusion | Adenosylcobalamin [cytosol] -> Adenosylcobalamin [extracellular space] | several | - | - | -
Transport of Adenosylcobalamin into the Intestine | Adenosylcobalamin [extracellular space] -> Adenosylcobalamin [cytosol] | several | - | - | -
Copper transport via ABC system | ATP [cytosol] + Cu2+ [extracellular space] + H2O [cytosol] -> ADP [cytosol] + Cu2+ [cytosol] + H+ [cytosol] + phosphate [cytosol] | several | 3.6.3.4 | B2L_RS05530 | -
Copper export via ATPase | ATP [cytosol] + Cu2+ [cytosol] + H2O [cytosol] -> ADP [cytosol] + Cu2+ [extracellular space] + H+ [cytosol] + phosphate [cytosol] | several | 3.6.3, 3.6.3.4 | B2L_RS05530 | -
magnesium transport via ABC system | ATP [cytosol] + H2O [cytosol] + magnesium [extracellular space] -> ADP [cytosol] + H+ [cytosol] + magnesium [cytosol] + phosphate [cytosol] | several | 3.6.3.2 | - | -
magnesium transport in/out via permease (no H+) | magnesium [cytosol] <-> magnesium [extracellular space] | several | - | B2L_RS00920 | -
D-ribose transport out via ABC system | ATP [cytosol] + H2O [cytosol] + D-ribose [cytosol] -> ADP [cytosol] + H+ [cytosol] + phosphate [cytosol] + D-ribose [extracellular space] | several | - | (B2L_RS05830 or B2L_RS04360 or B2L_RS05835) and unknown gene and B2L_RS05840 and unknown gene | -
D-ribose transport via ABC system | ATP [cytosol] + H2O [cytosol] + D-ribose [extracellular space] -> ADP [cytosol] + H+ [cytosol] + phosphate [cytosol] + D-ribose [cytosol] | several | 3.6.3.17 | unknown genes and (B2L_RS04360 or B2L_RS05830 or B2L_RS05835) and B2L_RS05840 | -
thiamine transport via ABC system | ATP [cytosol] + H2O [cytosol] + Thiamin [extracellular space] -> ADP [cytosol] + H+ [cytosol] + phosphate [cytosol] + Thiamin [cytosol] | several | - | (B2L_RS05790 and unknown genes or (B2L_RS01475 and unknown gene and B2L_RS01470) | -
Thiamine export via diffusion | Thiamin [cytosol] -> Thiamin [extracellular space] | several | - | - | -